AGORA 1.03 Lactobacillus casei ATCC 334: Fatty acid oxidation
Organism: Lactobacillus casei ATCC 334
9 reactions and 5 genes.

1. acetyl-CoA C-acyltransferase (butanoyl-CoA) (r), EC 2.3.1.16, 2.3.1.9
   Acetyl-CoA + Butanoyl-CoA <-> 3-Oxohexanoyl-CoA + CoA  (cytosol)
   Genes: 321967.8.peg.1754 or 321967.8.peg.1754

2. acetyl-CoA C-acyltransferase (hexanoyl-CoA) (r), EC 2.3.1.9
   Acetyl-CoA + Hexanoyl-CoA (n-C6:0CoA) <-> 3-Oxooctanoyl-CoA + CoA  (cytosol)
   Genes: 321967.8.peg.1754

3. acetyl-CoA C-acyltransferase (octanoyl-CoA) (r), EC 2.3.1.16, 2.3.1.9
   Acetyl-CoA + Octanoyl-CoA (n-C8:0CoA) <-> 3-Oxodecanoyl-CoA + CoA  (cytosol)
   Genes: 321967.8.peg.1754

4. acetyl-CoA C-acyltransferase (decanoyl-CoA) (r), EC 2.3.1.9
   Acetyl-CoA + Decanoyl-CoA (n-C10:0CoA) <-> 3-Oxododecanoyl-CoA + CoA  (cytosol)
   Genes: 321967.8.peg.1754

5. acetyl-CoA C-acyltransferase (dodecanoyl-CoA) (r), EC 2.3.1.16, 2.3.1.9
   Acetyl-CoA + Dodecanoyl-CoA (n-C12:0CoA) <-> 3-Oxotetradecanoyl-CoA + CoA  (cytosol)
   Genes: 321967.8.peg.1754

6. acetyl-CoA C-acyltransferase (tetradecanoyl-CoA) (r), EC 2.3.1.155, 2.3.1.16, 2.3.1.9
   Acetyl-CoA + Tetradecanoyl-CoA (n-C14:0CoA) <-> 3-oxopalmitoyl-CoA(4-) + CoA  (cytosol)
   Genes: 321967.8.peg.1754

7. Acetyl Coenzyme A Carboxylase, EC 6.4.1.2
   Acetyl-CoA + ATP + Bicarbonate -> ADP + H+ + Malonyl-CoA + phosphate  (cytosol)
   Genes: 321967.8.peg.1823

8. Malonyl Coenzyme A-Acp Transacylase, EC 2.3.1.-, 2.3.1.0, 2.3.1.39
   acyl carrier protein + Malonyl-CoA <-> CoA + Malonyl-[acyl-carrier protein]  (cytosol)
   Genes: 321967.8.peg.2063

9. Acetyl Coenzyme A Acp Transacylase, EC 2.3.1.-, 2.3.1.179, 2.3.1.180
   acyl carrier protein + Acetyl-CoA <-> Acetyl-ACP + CoA  (cytosol)
   Genes: 321967.8.peg.2061 and 321967.8.peg.2066

Genes: 321967.8.peg.1754, 321967.8.peg.1823, 321967.8.peg.2061, 321967.8.peg.2066, 321967.8.peg.2063